One subsystem of Escherichia_7 (cgj-tang/MAMBO_MCMC_run), a genome-scale metabolic model of Escherichia coli B088: 5 reactions and 6 genes.
The model file names no subsystems; reactions are grouped by the subsystem or pathway that their identifiers have in BiGG, VMH, KEGG or MetaCyc, so a group may be only a fragment of its pathway.

1. N6-D-Biotinyl-L-lysine amidohydrolase, EC 3.5.1.12
   H2O + Biocytin <-> L-Lysine + BIOT  (cytosol_0)
   Genes: fig|550672.3.peg.4041

2. Biotin sulfoxide reductase
   NADPH + H+ + d-biotin d-sulfoxide <-> H2O + NADP + BIOT  (cytosol_0)
   Genes: fig|550672.3.peg.3612

3. 6 Carboxyhexanoyl CoA L alanine C carboxyhexanoyltransferase decarboxylating, EC 2.3.1.47
   L-Alanine + H+ + Pimeloyl-CoA -> CoA + CO2 + 8-Amino-7-oxononanoate  (cytosol_0)
   Genes: fig|550672.3.peg.1013

4. S-Adenosyl-L-methionine:8-amino-7-oxononanoate aminotransferase, EC 2.6.1.62
   S-Adenosyl-L-methionine + 8-Amino-7-oxononanoate <-> 7-8-Diaminononanoate + S-Adenosyl-4-methylthio-2-oxobutanoate  (cytosol_0)
   Genes: fig|550672.3.peg.1011

5. 7,8-Diaminononanoate:carbon-dioxide cyclo-ligase, EC 6.3.3.3
   ATP + CO2 + 7-8-Diaminononanoate -> ADP + Phosphate + 3 H+ + Dethiobiotin  (cytosol_0)
   Genes: (fig|550672.3.peg.2433) or (fig|550672.3.peg.1015)

Genes: fig|550672.3.peg.4041, fig|550672.3.peg.1011, fig|550672.3.peg.2433, fig|550672.3.peg.1015, fig|550672.3.peg.3612, fig|550672.3.peg.1013

Subsystem: Biotin metabolism